One subsystem of AGORA2 Staphylococcus epidermidis NIH04003, a genome-scale metabolic model of Staphylococcus epidermidis NIH04003, version 2.01: 4 reactions and 7 genes.

1. CDP-3,6-dideoxy-D-glucose 2-epimerase
   CDP-3,6-dideoxy-D-glucose <-> CDP-3,6-dideoxy-D-mannose  (cytosol)
   Genes: WP_002457123.1 or HMPREF1387_RS00630

2. ADP:glucose-1-phosphate adenylyltransferase
   ADP + D-Glucose 1-phosphate + H+ <-> ADP alpha-D-glucoside(2-) + phosphate  (cytosol)
   Genes: sat

3. ADP:D-ribose-5-phosphate adenylyltransferase
   ADP + H+ + alpha-D-Ribose 5-phosphate <-> ADPribose + phosphate  (cytosol)
   Genes: tagD or HMPREF1387_RS10845

4. ATP:D-ribose-5-phosphate 1-phosphotransferase
   ATP + alpha-D-Ribose 5-phosphate <-> ADP + H+ + D-Ribose 1,5-bisphosphate  (cytosol)
   Genes: EQW00_RS04115 or HMPREF1387_RS00590

Genes: WP_002457123.1, HMPREF1387_RS00630, sat, tagD, HMPREF1387_RS10845, EQW00_RS04115, HMPREF1387_RS00590

Subsystem: Nucleotide sugar metabolism